Pathway: Metabolic pathways - Crassaminicella thermophila (part 3 of 5)
KEGG pathway crs01100
Organism: Crassaminicella thermophila (Prokaryotes > Bacteria > Clostridia > Crassaminicella)
Genes are placed on KEGG's reference pathway by orthology. The organism may not use every step.

[Thiamine biosynthesis, prokaryotes, AIR (+ DXP/tyrosine) => TMP/TPP (module M00127, partly present)]
2. Adenylyl-[sulfur-carrier protein] <=> Thiocarboxy-[sulfur-carrier protein]. [Enzyme]-S-sulfanylcysteine + Adenylyl-[sulfur-carrier protein] + Reduced acceptor <=> AMP + Thiocarboxy-[sulfur-carrier protein] + [Enzyme]-cysteine + Acceptor (R07461, EC 2.8.1.4). Catalysed by tRNA uracil 4-sulfurtransferase: thiI (FQB35_08765).
3. New starting compound: L-Tyrosine <=> Iminoglycine. L-Tyrosine + S-Adenosyl-L-methionine + Reduced acceptor <=> Iminoglycine + 4-Cresol + 5'-Deoxyadenosine + L-Methionine + Acceptor (R10246, EC 4.1.99.19). Catalysed by 2-iminoacetate synthase: thiH (FQB35_00650), hydG (FQB35_03925).
4. 1-Deoxy-D-xylulose 5-phosphate + Iminoglycine + Thiocarboxy-[sulfur-carrier protein] <=> 2-[(2R,5Z)-2-Carboxy-4-methylthiazol-5(2H)-ylidene]ethyl phosphate. 1-Deoxy-D-xylulose 5-phosphate + Iminoglycine + Thiocarboxy-[sulfur-carrier protein] <=> 2-[(2R,5Z)-2-Carboxy-4-methylthiazol-5(2H)-ylidene]ethyl phosphate + Sulfur-carrier protein + 2 H2O (R10247, EC 2.8.1.10). Catalysed by thiazole synthase: FQB35_00645.
5. 2-[(2R,5Z)-2-Carboxy-4-methylthiazol-5(2H)-ylidene]ethyl phosphate <=> 2-(2-Carboxy-4-methylthiazol-5-yl)ethyl phosphate. Reaction R09977. No gene is listed for this step.
6. New starting compound: Aminoimidazole ribotide <=> 4-Amino-2-methyl-5-(phosphooxymethyl)pyrimidine. Aminoimidazole ribotide + S-Adenosyl-L-methionine <=> 4-Amino-2-methyl-5-(phosphooxymethyl)pyrimidine + 5'-Deoxyadenosine + L-Methionine + Formate + CO (R03472, EC 4.1.99.17). Catalysed by phosphomethylpyrimidine synthase: thiC (FQB35_00655).
7. 4-Amino-2-methyl-5-(phosphooxymethyl)pyrimidine <=> 4-Amino-5-hydroxymethyl-2-methylpyrimidine diphosphate. ATP + 4-Amino-2-methyl-5-(phosphooxymethyl)pyrimidine <=> ADP + 4-Amino-5-hydroxymethyl-2-methylpyrimidine diphosphate (R04509, EC 2.7.4.7). Catalysed by hydroxymethylpyrimidine/phosphomethylpyrimidine kinase: thiD (FQB35_11490).
8. 4-Amino-5-hydroxymethyl-2-methylpyrimidine diphosphate + 2-(2-Carboxy-4-methylthiazol-5-yl)ethyl phosphate <=> Thiamin monophosphate. 4-Amino-5-hydroxymethyl-2-methylpyrimidine diphosphate + 2-(2-Carboxy-4-methylthiazol-5-yl)ethyl phosphate <=> Thiamin monophosphate + Diphosphate + CO2 (R10712, EC 2.5.1.3). Catalysed by thiamine-phosphate pyrophosphorylase: thiE (FQB35_11495).
9. Thiamin monophosphate <=> Thiamin diphosphate. Reaction R00617. No gene is listed for this step.

[C5 isoprenoid biosynthesis, non-mevalonate pathway (module M00096, partly present)]
1. D-Glyceraldehyde 3-phosphate + Pyruvate <=> 1-Deoxy-D-xylulose 5-phosphate. Pyruvate + D-Glyceraldehyde 3-phosphate <=> 1-Deoxy-D-xylulose 5-phosphate + CO2 (R05636, EC 2.2.1.7). Catalysed by 1-deoxy-D-xylulose-5-phosphate synthase: dxs (FQB35_07090).
2. 1-Deoxy-D-xylulose 5-phosphate <=> 2-C-Methyl-D-erythritol 4-phosphate. 2-C-Methyl-D-erythritol 4-phosphate + NADP+ <=> 1-Deoxy-D-xylulose 5-phosphate + NADPH + H+ (R05688, EC 1.1.1.267). Catalysed by 1-deoxy-D-xylulose-5-phosphate reductoisomerase: FQB35_07540.
3. 2-C-Methyl-D-erythritol 4-phosphate <=> 4-(Cytidine 5'-diphospho)-2-C-methyl-D-erythritol. 2-C-Methyl-D-erythritol 4-phosphate + CTP <=> 4-(Cytidine 5'-diphospho)-2-C-methyl-D-erythritol + Diphosphate (R05633, EC 2.7.7.60). Catalysed by 2-C-methyl-D-erythritol 4-phosphate cytidylyltransferase: ispD (FQB35_01485).
4. 4-(Cytidine 5'-diphospho)-2-C-methyl-D-erythritol <=> 2-Phospho-4-(cytidine 5'-diphospho)-2-C-methyl-D-erythritol. 4-(Cytidine 5'-diphospho)-2-C-methyl-D-erythritol + ATP <=> 2-Phospho-4-(cytidine 5'-diphospho)-2-C-methyl-D-erythritol + ADP (R05634, EC 2.7.1.148). Catalysed by 4-diphosphocytidyl-2-C-methyl-D-erythritol kinase: FQB35_13915.
5. 2-Phospho-4-(cytidine 5'-diphospho)-2-C-methyl-D-erythritol <=> 2-C-Methyl-D-erythritol 2,4-cyclodiphosphate. 2-Phospho-4-(cytidine 5'-diphospho)-2-C-methyl-D-erythritol <=> 2-C-Methyl-D-erythritol 2,4-cyclodiphosphate + CMP (R05637, EC 4.6.1.12). Catalysed by 2-C-methyl-D-erythritol 2,4-cyclodiphosphate synthase: FQB35_01490.
6. 2-C-Methyl-D-erythritol 2,4-cyclodiphosphate <=> 1-Hydroxy-2-methyl-2-butenyl 4-diphosphate. 2-C-Methyl-D-erythritol 2,4-cyclodiphosphate + 2 Reduced ferredoxin <=> 1-Hydroxy-2-methyl-2-butenyl 4-diphosphate + H2O + 2 Oxidized ferredoxin (R08689, EC 1.17.7.1). Catalysed by (E)-4-hydroxy-3-methylbut-2-enyl-diphosphate synthase: ispG (FQB35_07530). Alternatively: 1-Hydroxy-2-methyl-2-butenyl 4-diphosphate + H2O + Oxidized flavodoxin <=> 2-C-Methyl-D-erythritol 2,4-cyclodiphosphate + Reduced flavodoxin (R10859, EC 1.17.7.3). Catalysed by (E)-4-hydroxy-3-methylbut-2-enyl-diphosphate synthase: ispG.
7. 1-Hydroxy-2-methyl-2-butenyl 4-diphosphate <=> Isopentenyl diphosphate. Reaction R05884. No gene is listed for this step.
8. Isopentenyl diphosphate <=> Dimethylallyl diphosphate. Reaction R01123. No gene is listed for this step.

[Siroheme biosynthesis, glutamyl-tRNA => siroheme (module M00846, partly present)]
1. L-Glutamyl-tRNA(Glu) <=> (S)-4-Amino-5-oxopentanoate. L-Glutamyl-tRNA(Glu) + NADPH + H+ <=> (S)-4-Amino-5-oxopentanoate + tRNA(Glu) + NADP+ (R04109, EC 1.2.1.70). Catalysed by glutamyl-tRNA reductase: FQB35_05230.
2. (S)-4-Amino-5-oxopentanoate <=> 5-Aminolevulinate. 5-Aminolevulinate <=> (S)-4-Amino-5-oxopentanoate (R02272, EC 5.4.3.8). Catalysed by glutamate-1-semialdehyde 2,1-aminomutase: hemL (FQB35_05270).
3. 5-Aminolevulinate <=> Porphobilinogen. 2 5-Aminolevulinate <=> Porphobilinogen + 2 H2O (R00036, EC 4.2.1.24). Catalysed by porphobilinogen synthase: hemB (FQB35_05265).
4. Porphobilinogen <=> Hydroxymethylbilane. 4 Porphobilinogen + H2O <=> Hydroxymethylbilane + 4 Ammonia (R00084, EC 2.5.1.61). Catalysed by hydroxymethylbilane synthase: hemC (FQB35_05255).
5. Hydroxymethylbilane <=> Uroporphyrinogen III. Hydroxymethylbilane <=> Uroporphyrinogen III + H2O (R03165, EC 4.2.1.75). Catalysed by uroporphyrinogen III methyltransferase / synthase: cobA.
6. Uroporphyrinogen III <=> Precorrin 2. Reaction R03194 (cobA), as in step 1 of module M00924.
7. Precorrin 2 <=> Sirohydrochlorin. Reaction R03947 (FQB35_05245, FQB35_05250), as in step 2 of module M00924.
8. Sirohydrochlorin <=> Siroheme. Reaction R02864. No gene is listed for this step.

[PreQ1 biosynthesis, GTP => 7-Aminomethyl-7-deazaguanine (module M00988, partly present)]
1. GTP <=> Formamidopyrimidine nucleoside triphosphate. Reaction R00428 (folE), as in step 1 of module M00126.
2. Formamidopyrimidine nucleoside triphosphate <=> 2,5-Diaminopyrimidine nucleoside triphosphate. Reaction R05046 (folE), as in step 2 of module M00126.
3. 2,5-Diaminopyrimidine nucleoside triphosphate <=> 2,5-Diamino-6-(5'-triphosphoryl-3',4'-trihydroxy-2'-oxopentyl)-amino-4-oxopyrimidine. Reaction R05048 (folE), as in step 3 of module M00126.
4. 2,5-Diamino-6-(5'-triphosphoryl-3',4'-trihydroxy-2'-oxopentyl)-amino-4-oxopyrimidine <=> 7,8-Dihydroneopterin 3'-triphosphate. Reaction R04639 (folE), as in step 4 of module M00126.
5. 7,8-Dihydroneopterin 3'-triphosphate <=> 6-Carboxy-5,6,7,8-tetrahydropterin. 7,8-Dihydroneopterin 3'-triphosphate + H2O <=> 6-Carboxy-5,6,7,8-tetrahydropterin + Acetaldehyde + Triphosphate (R09959, EC 4.1.2.50). Catalysed by 6-pyruvoyltetrahydropterin/6-carboxytetrahydropterin synthase: queD (FQB35_14940).
6. 6-Carboxy-5,6,7,8-tetrahydropterin <=> 7-Carboxy-7-carbaguanine. 6-Carboxy-5,6,7,8-tetrahydropterin <=> 7-Carboxy-7-carbaguanine + Ammonia (R10002, EC 4.3.99.3). Catalysed by 7-carboxy-7-deazaguanine synthase: queE (FQB35_14935).
7. 7-Carboxy-7-carbaguanine <=> 7-Cyano-7-carbaguanine. 2 ATP + Ammonia + 7-Carboxy-7-carbaguanine <=> 2 AMP + 2 Diphosphate + 7-Cyano-7-carbaguanine (R09978, EC 6.3.4.20). Catalysed by 7-cyano-7-deazaguanine synthase: queC (FQB35_14930).
8. 7-Cyano-7-carbaguanine <=> 7-Aminomethyl-7-carbaguanine. Reaction R07605. No gene is listed for this step.

[Shikimate pathway, phosphoenolpyruvate + erythrose-4P => chorismate (module M00022, partly present)]
1. Phosphoenolpyruvate + D-Erythrose 4-phosphate <=> 2-Dehydro-3-deoxy-D-arabino-heptonate 7-phosphate. Phosphoenolpyruvate + D-Erythrose 4-phosphate + H2O <=> 2-Dehydro-3-deoxy-D-arabino-heptonate 7-phosphate + Orthophosphate (R01826, EC 2.5.1.54). Catalysed by 3-deoxy-7-phosphoheptulonate synthase: aroF (FQB35_00800), aroF (FQB35_04905), aroF (FQB35_04945).
2. 2-Dehydro-3-deoxy-D-arabino-heptonate 7-phosphate <=> 3-Dehydroquinate. 2-Dehydro-3-deoxy-D-arabino-heptonate 7-phosphate <=> 3-Dehydroquinate + Orthophosphate (R03083, EC 4.2.3.4). Catalysed by 3-dehydroquinate synthase: FQB35_04955.
3. 3-Dehydroquinate <=> 3-Dehydroshikimate. 3-Dehydroquinate <=> 3-Dehydroshikimate + H2O (R03084, EC 4.2.1.10). Catalysed by 3-dehydroquinate dehydratase II: aroQ (FQB35_04985).
4. 3-Dehydroshikimate <=> Shikimate. Reaction R02413. No gene is listed for this step.
5. Shikimate <=> Shikimate 3-phosphate. ATP + Shikimate <=> ADP + Shikimate 3-phosphate (R02412, EC 2.7.1.71). Catalysed by shikimate kinase: FQB35_04980.
6. Shikimate 3-phosphate <=> 5-O-(1-Carboxyvinyl)-3-phosphoshikimate. Phosphoenolpyruvate + Shikimate 3-phosphate <=> Orthophosphate + 5-O-(1-Carboxyvinyl)-3-phosphoshikimate (R03460, EC 2.5.1.19). Catalysed by 3-phosphoshikimate 1-carboxyvinyltransferase: aroA (FQB35_04960).
7. 5-O-(1-Carboxyvinyl)-3-phosphoshikimate <=> Chorismate. 5-O-(1-Carboxyvinyl)-3-phosphoshikimate <=> Chorismate + Orthophosphate (R01714, EC 4.2.3.5). Catalysed by chorismate synthase: aroC (FQB35_04965).

[De novo pyrimidine biosynthesis, glutamine (+ PRPP) => UMP (module M00051, partly present)]
1. L-Glutamine <=> Carbamoyl phosphate. 2 ATP + L-Glutamine + HCO3- + H2O <=> 2 ADP + Orthophosphate + L-Glutamate + Carbamoyl phosphate (R00575, EC 6.3.5.5). Catalysed by carbamoyl-phosphate synthase large subunit: carB (FQB35_00345); carbamoyl-phosphate synthase small subunit: carA (FQB35_00340).
2. Carbamoyl phosphate <=> N-Carbamoyl-L-aspartate. Carbamoyl phosphate + L-Aspartate <=> Orthophosphate + N-Carbamoyl-L-aspartate (R01397, EC 2.1.3.2). Catalysed by aspartate carbamoyltransferase regulatory subunit: FQB35_02295.
3. N-Carbamoyl-L-aspartate <=> (S)-Dihydroorotate. (S)-Dihydroorotate + H2O <=> N-Carbamoyl-L-aspartate (R01993, EC 3.5.2.3). Catalysed by dihydroorotase: FQB35_10850.
4. (S)-Dihydroorotate <=> Orotate. (S)-Dihydroorotate + NAD+ <=> Orotate + H+ + NADH (R01869, EC 1.3.1.14). Catalysed by dihydroorotate dehydrogenase electron transfer subunit: FQB35_13405; dihydroorotate dehydrogenase (NAD+) catalytic subunit: FQB35_13400.
5. Orotate + 5-Phospho-alpha-D-ribose 1-diphosphate <=> Orotidine 5'-phosphate. Orotidine 5'-phosphate + Diphosphate <=> Orotate + 5-Phospho-alpha-D-ribose 1-diphosphate (R01870, EC 2.4.2.10). Catalysed by orotate phosphoribosyltransferase: FQB35_00895.
6. Orotidine 5'-phosphate <=> UMP. Orotidine 5'-phosphate <=> UMP + CO2 (R00965, EC 4.1.1.23). Catalysed by orotidine-5'-phosphate decarboxylase: pyrF (FQB35_13410).

[Citrate cycle (TCA cycle, Krebs cycle) (module M00009, partly present)]
1. Acetyl-CoA + Oxaloacetate <=> Citrate. Reaction R00351 (FQB35_02975), as in step 1 of module M00010.
2. Citrate <=> Isocitrate. Reaction R01325 then R01900 or R01324. No gene is listed for this step.
3. Isocitrate <=> 2-Oxoglutarate. Reaction R00709 (FQB35_02980), as in step 3 of module M00010.
4. 2-Oxoglutarate + Enzyme N6-(lipoyl)lysine => [Dihydrolipoyllysine-residue succinyltransferase] S-succinyldihydrolipoyllysine. Reaction R00621 then R03316 or R01700. No gene is listed for this step.
5. [Dihydrolipoyllysine-residue succinyltransferase] S-succinyldihydrolipoyllysine => Succinyl-CoA + Enzyme N6-(dihydrolipoyl)lysine. Reaction R02570. No gene is listed for this step.
6. Enzyme N6-(dihydrolipoyl)lysine <=> Enzyme N6-(lipoyl)lysine. Reaction R07618 (lpdA, FQB35_12375), as in step 4 of module M00307.
* Alternative to steps 4-5: 2-Oxoglutarate <=> Succinyl-CoA. 2 Reduced ferredoxin + Succinyl-CoA + CO2 + 2 H+ <=> 2 Oxidized ferredoxin + 2-Oxoglutarate + CoA (R01197, EC 1.2.7.11, 1.2.7.3). Catalysed by 2-oxoglutarate/2-oxoacid ferredoxin oxidoreductase subunit alpha: FQB35_07255, vorB; 2-oxoglutarate/2-oxoacid ferredoxin oxidoreductase subunit beta: FQB35_07250, FQB35_12930; 2-oxoglutarate ferredoxin oxidoreductase subunit delta: FQB35_07260; 2-oxoglutarate ferredoxin oxidoreductase subunit gamma: FQB35_07245, FQB35_12925.
7. Succinyl-CoA <=> Succinate. Succinyl-CoA + Acetate <=> Acetyl-CoA + Succinate (R10343, EC 2.8.3.18). Catalysed by succinyl-CoA:acetate CoA-transferase: FQB35_01245, FQB35_02655, FQB35_14180.
8. Succinate <=> Fumarate. Reaction R02164. No gene is listed for this step.
9. Fumarate <=> (S)-Malate. (S)-Malate <=> Fumarate + H2O (R01082, EC 4.2.1.2). Catalysed by fumarate hydratase subunit alpha: FQB35_01215; fumarate hydratase subunit beta: FQB35_01220.
10. (S)-Malate <=> Oxaloacetate. Reaction R00342 or R00361. No gene is listed for this step.

[Adenine ribonucleotide degradation, AMP => Urate (module M00958, partly present)]
1. AMP <=> IMP. Reaction R00181. No gene is listed for this step.
2. IMP <=> Inosine. IMP + H2O <=> Inosine + Orthophosphate (R01126, EC 3.1.3.5). Catalysed by 5'/3'-nucleotidase: surE (FQB35_07265).
3. From the substrate of step 1: AMP <=> Adenosine. AMP + H2O <=> Adenosine + Orthophosphate (R00183, EC 3.1.3.5). Catalysed by 5'/3'-nucleotidase: surE.
4. Adenosine <=> Inosine. Adenosine + H2O <=> Inosine + Ammonia (R01560, EC 3.5.4.4). Catalysed by purine-nucleoside/S-methyl-5'-thioadenosine phosphorylase / adenosine deaminase: pgeF (FQB35_06035).
5. Inosine <=> Hypoxanthine. Inosine + Orthophosphate <=> Hypoxanthine + alpha-D-Ribose 1-phosphate (R01863, EC 2.4.2.1). Catalysed by purine-nucleoside phosphorylase: FQB35_02105, FQB35_05580; purine-nucleoside/S-methyl-5'-thioadenosine phosphorylase / adenosine deaminase: pgeF.
6. Hypoxanthine <=> Xanthine. Hypoxanthine + NAD+ + H2O <=> Xanthine + NADH + H+ (R01768, EC 1.17.1.4). Catalysed by xanthine dehydrogenase FAD-binding subunit: FQB35_13005.
7. Xanthine <=> Urate. Xanthine + NAD+ + H2O <=> Urate + NADH + H+ (R02103, EC 1.17.1.4). Catalysed by xanthine dehydrogenase FAD-binding subunit: FQB35_13005.

[Pyrimidine degradation, uracil => beta-alanine, thymine => 3-aminoisobutanoate (module M00046, partly present)]
1. Uracil <=> 5,6-Dihydrouracil. 5,6-Dihydrouracil + NAD+ <=> Uracil + NADH + H+ (R00977, EC 1.3.1.1). Catalysed by dihydropyrimidine dehydrogenase (NAD+) subunit PreT: FQB35_04725; dihydropyrimidine dehydrogenase (NAD+) subunit PreA: preA (FQB35_04730).
2. 5,6-Dihydrouracil <=> 3-Ureidopropionate. 5,6-Dihydrouracil + H2O <=> 3-Ureidopropionate (R02269, EC 3.5.2.2). Catalysed by dihydropyrimidinase: hydA (FQB35_05090).
3. 3-Ureidopropionate <=> beta-Alanine. Reaction R00905. No gene is listed for this step.
4. New starting compound: Thymine <=> (R)-5,6-Dihydrothymine. (R)-5,6-Dihydrothymine + NAD+ <=> Thymine + NADH + H+ (R11026, EC 1.3.1.1). Catalysed by dihydropyrimidine dehydrogenase (NAD+) subunit PreT: FQB35_04725; dihydropyrimidine dehydrogenase (NAD+) subunit PreA: preA.
5. (R)-5,6-Dihydrothymine <=> (R)-3-Ureidoisobutyrate. (R)-5,6-Dihydrothymine + H2O <=> (R)-3-Ureidoisobutyrate (R03055, EC 3.5.2.2). Catalysed by dihydropyrimidinase: hydA.
6. (R)-3-Ureidoisobutyrate <=> (R)-3-Amino-2-methylpropanoate. Reaction R04666. No gene is listed for this step.

[Guanine ribonucleotide biosynthesis, IMP => GDP,GTP (module M00050, partly present)]
1. IMP <=> Xanthosine 5'-phosphate. IMP + NAD+ + H2O <=> Xanthosine 5'-phosphate + NADH + H+ (R01130, EC 1.1.1.205). Catalysed by IMP dehydrogenase: guaB (FQB35_12345).
2. Xanthosine 5'-phosphate <=> GMP. ATP + Xanthosine 5'-phosphate + Ammonia <=> AMP + Diphosphate + GMP (R01230, EC 6.3.5.2). Catalysed by GMP synthase (glutamine-hydrolysing): guaA (FQB35_12340). Alternatively: ATP + Xanthosine 5'-phosphate + L-Glutamine + H2O <=> AMP + Diphosphate + GMP + L-Glutamate (R01231, EC 6.3.5.2). Catalysed by GMP synthase (glutamine-hydrolysing): guaA.
3. GMP <=> GDP. ATP + GMP <=> ADP + GDP (R00332, EC 2.7.4.8). Catalysed by guanylate kinase: FQB35_06190.
4. GDP <=> GTP. Reaction R00330. No gene is listed for this step.

[Pantothenate biosynthesis, valine/L-aspartate => pantothenate (module M00119, partly present)]
1. L-Valine <=> 3-Methyl-2-oxobutanoic acid. Reaction R01214 (FQB35_02070, FQB35_03805), as in step 5 of module M00019.
2. 3-Methyl-2-oxobutanoic acid <=> 2-Dehydropantoate. 5,10-Methylenetetrahydrofolate + 3-Methyl-2-oxobutanoic acid + H2O <=> Tetrahydrofolate + 2-Dehydropantoate (R01226, EC 2.1.2.11). Catalysed by 3-methyl-2-oxobutanoate hydroxymethyltransferase: panB (FQB35_00550).
3. 2-Dehydropantoate <=> (R)-Pantoate. Reaction R02472. No gene is listed for this step.
4. New starting compound: L-Aspartate <=> beta-Alanine. L-Aspartate <=> beta-Alanine + CO2 (R00489, EC 4.1.1.11). Catalysed by aspartate 1-decarboxylase: FQB35_00590.
5. (R)-Pantoate + beta-Alanine <=> Pantothenate. ATP + (R)-Pantoate + beta-Alanine <=> AMP + Diphosphate + Pantothenate (R02473, EC 6.3.2.1). Catalysed by pantoate--beta-alanine ligase: FQB35_11375.

[Cysteine biosynthesis, methionine => cysteine (module M00609, partly present)]
1. L-Methionine <=> S-Adenosyl-L-methionine. Orthophosphate + Diphosphate + S-Adenosyl-L-methionine <=> ATP + L-Methionine + H2O (R00177, EC 2.5.1.6). Catalysed by S-adenosylmethionine synthetase: FQB35_02335.
2. S-Adenosyl-L-methionine <=> S-Adenosyl-L-homocysteine (R10404, EC 2.1.1.-). Catalysed by putative AdoMet-dependent methyltransferase: FQB35_14300.
3. S-Adenosyl-L-homocysteine <=> S-Ribosyl-L-homocysteine. S-Adenosyl-L-homocysteine + H2O <=> S-Ribosyl-L-homocysteine + Adenine (R00194, EC 3.2.2.9). Catalysed by adenosylhomocysteine nucleosidase: FQB35_06145.
4. S-Ribosyl-L-homocysteine <=> L-Homocysteine. S-Ribosyl-L-homocysteine <=> (S)-4,5-Dihydroxypentane-2,3-dione + L-Homocysteine (R01291, EC 4.4.1.21). Catalysed by S-ribosylhomocysteine lyase: FQB35_14295.
5. L-Homocysteine <=> L-Cystathionine. Reaction R10305. No gene is listed for this step.
6. L-Cystathionine <=> L-Cysteine. Reaction R01001. No gene is listed for this step.

[Phenylalanine biosynthesis, chorismate => phenylpyruvate => phenylalanine (module M00024, partly present)]
1. Chorismate <=> Prephenate (R01715, EC 5.4.99.5). Catalysed by chorismate mutase: FQB35_01450; chorismate mutase / prephenate dehydratase: FQB35_04970.
2. Prephenate <=> Phenylpyruvate. Prephenate <=> Phenylpyruvate + H2O + CO2 (R01373, EC 4.2.1.51). Catalysed by chorismate mutase / prephenate dehydratase: FQB35_04970.
3. Phenylpyruvate <=> L-Phenylalanine. L-Phenylalanine + 2-Oxoglutarate <=> Phenylpyruvate + L-Glutamate (R00694, EC 2.6.1.1, 2.6.1.9). Catalysed by aspartate aminotransferase: FQB35_02780, FQB35_05280, FQB35_13255; histidinol-phosphate aminotransferase: hisC; aspartate aminotransferase: FQB35_00990.

[Tyrosine biosynthesis, chorismate => HPP => tyrosine (module M00025, partly present)]
1. Chorismate <=> Prephenate. Reaction R01715 (FQB35_01450, FQB35_04970), as in step 1 of module M00024.
2. Prephenate <=> 3-(4-Hydroxyphenyl)pyruvate. Prephenate + NAD+ <=> 3-(4-Hydroxyphenyl)pyruvate + CO2 + NADH + H+ (R01728, EC 1.3.1.12). Catalysed by prephenate dehydrogenase: FQB35_04950.
3. 3-(4-Hydroxyphenyl)pyruvate <=> L-Tyrosine. L-Tyrosine + 2-Oxoglutarate <=> 3-(4-Hydroxyphenyl)pyruvate + L-Glutamate (R00734, EC 2.6.1.1, 2.6.1.9). Catalysed by aspartate aminotransferase: FQB35_02780, FQB35_05280, FQB35_13255; histidinol-phosphate aminotransferase: hisC; aspartate aminotransferase: FQB35_00990.

[C10-C20 isoprenoid biosynthesis, bacteria (module M00364, partly present)]
1. Dimethylallyl diphosphate + Isopentenyl diphosphate <=> Geranyl diphosphate. Dimethylallyl diphosphate + Isopentenyl diphosphate <=> Diphosphate + Geranyl diphosphate (R01658, EC 2.5.1.1). Catalysed by geranylgeranyl diphosphate synthase, type II: FQB35_07075.
2. Geranyl diphosphate + Isopentenyl diphosphate <=> trans,trans-Farnesyl diphosphate. Geranyl diphosphate + Isopentenyl diphosphate <=> Diphosphate + trans,trans-Farnesyl diphosphate (R02003, EC 2.5.1.10). Catalysed by geranylgeranyl diphosphate synthase, type II: FQB35_07075.
3. trans,trans-Farnesyl diphosphate + Isopentenyl diphosphate <=> Geranylgeranyl diphosphate. trans,trans-Farnesyl diphosphate + Isopentenyl diphosphate <=> Diphosphate + Geranylgeranyl diphosphate (R02061, EC 2.5.1.29). Catalysed by geranylgeranyl diphosphate synthase, type II: FQB35_07075.

[Adenine ribonucleotide biosynthesis, IMP => ADP,ATP (module M00049, partly present)]
1. IMP <=> N6-(1,2-Dicarboxyethyl)-AMP. GTP + IMP + L-Aspartate <=> GDP + Orthophosphate + N6-(1,2-Dicarboxyethyl)-AMP (R01135, EC 6.3.4.4). Catalysed by adenylosuccinate synthase: FQB35_15190.
2. N6-(1,2-Dicarboxyethyl)-AMP <=> AMP. N6-(1,2-Dicarboxyethyl)-AMP <=> Fumarate + AMP (R01083, EC 4.3.2.2). Catalysed by adenylosuccinate lyase: FQB35_07385.
3. AMP <=> ADP. ATP + AMP <=> 2 ADP (R00127, EC 2.7.4.3). Catalysed by adenylate kinase: FQB35_01740.
4. ADP <=> ATP. Reaction R00331. No gene is listed for this step.

[Pyrimidine ribonucleotide biosynthesis, UMP => UDP/UTP,CDP/CTP (module M00052, partly present)]
1. UMP <=> UDP. ATP + UMP <=> ADP + UDP (R00158, EC 2.7.4.22). Catalysed by uridylate kinase: FQB35_07565.
2. UDP <=> UTP. Reaction R00156. No gene is listed for this step.
3. UTP <=> CTP. ATP + UTP + Ammonia <=> ADP + Orthophosphate + CTP (R00571, EC 6.3.4.2). Catalysed by CTP synthase: FQB35_13795. Alternatively: ATP + UTP + L-Glutamine + H2O <=> ADP + Orthophosphate + CTP + L-Glutamate (R00573, EC 6.3.4.2). Catalysed by CTP synthase: FQB35_13795.
4. CTP <=> CDP. Reaction R00570. No gene is listed for this step.

[Isoleucine biosynthesis, pyruvate => 2-oxobutanoate (module M00535, partly present)]
1. Pyruvate <=> (R)-2-Methylmalate. Reaction R07399. No gene is listed for this step.
2. (R)-2-Methylmalate <=> 2-Methylmaleate. (R)-2-Methylmalate <=> 2-Methylmaleate + H2O (R03896, EC 4.2.1.35). Catalysed by 3-isopropylmalate/(R)-2-methylmalate dehydratase large subunit: leuC; 3-isopropylmalate/(R)-2-methylmalate dehydratase small subunit: leuD.
3. 2-Methylmaleate <=> D-erythro-3-Methylmalate. 2-Methylmaleate + H2O <=> D-erythro-3-Methylmalate (R03898, EC 4.2.1.35). Catalysed by 3-isopropylmalate/(R)-2-methylmalate dehydratase large subunit: leuC; 3-isopropylmalate/(R)-2-methylmalate dehydratase small subunit: leuD.
4. D-erythro-3-Methylmalate <=> 2-Oxobutanoate. 2-Oxobutanoate + CO2 + NADH + H+ <=> D-erythro-3-Methylmalate + NAD+ (R00994, EC 1.1.1.85). Catalysed by 3-isopropylmalate dehydrogenase: leuB.

[Fatty acid biosynthesis, initiation (module M00082, partly present)]
1. Acetyl-CoA <=> Malonyl-CoA. Reaction R00742. No gene is listed for this step.
2. Malonyl-CoA <=> Malonyl-[acyl-carrier protein]. Malonyl-CoA + Acyl-carrier protein <=> CoA + Malonyl-[acyl-carrier protein] (R01626, EC 2.3.1.39). Catalysed by [acyl-carrier-protein] S-malonyltransferase: fabD (FQB35_06345).
3. From the substrate of step 1: Acetyl-CoA <=> Acetyl-[acyl-carrier protein]. Reaction R01624. No gene is listed for this step.
4. Acetyl-[acyl-carrier protein] + Malonyl-[acyl-carrier protein] <=> Acetoacetyl-[acp]. Reaction R04355 (fabF), as in step 1 of module M00083.
* Alternative to steps 3-4: Acetyl-CoA + Malonyl-[acyl-carrier protein] <=> Acetoacetyl-[acp]. Acetyl-CoA + Malonyl-[acyl-carrier protein] <=> Acetoacetyl-[acp] + CoA + CO2 (R10707, EC 2.3.1.180). Catalysed by 3-oxoacyl-[acyl-carrier-protein] synthase III: FQB35_06335.

[Pyrimidine deoxyribonucleotide biosynthesis, UDP => dTTP (module M00938, partly present)]
1. UDP <=> dUDP. Reaction R02018. No gene is listed for this step.
2. dUDP <=> dUTP. Reaction R02331. No gene is listed for this step.
3. dUTP <=> dUMP. dUTP + H2O <=> dUMP + Diphosphate (R02100, EC 3.6.1.23). Catalysed by dUTP diphosphatase: FQB35_07455.
4. dUMP <=> dTMP. 5,10-Methylenetetrahydrofolate + dUMP + NADPH + H+ <=> Tetrahydrofolate + dTMP + NADP+ (R06613, EC 2.1.1.148). Catalysed by thymidylate synthase (FAD): FQB35_01530.
5. dTMP <=> dTDP. ATP + dTMP <=> ADP + dTDP (R02094, EC 2.7.4.9). Catalysed by dTMP kinase: FQB35_14600.
6. dTDP <=> dTTP. Reaction R02093. No gene is listed for this step.

[Guanine ribonucleotide degradation, GMP => Urate (module M00959, partly present)]
1. GMP <=> Guanosine. GMP + H2O <=> Guanosine + Orthophosphate (R01227, EC 3.1.3.5). Catalysed by 5'/3'-nucleotidase: surE.
2. Guanosine <=> Guanine. Guanosine + Orthophosphate <=> Guanine + alpha-D-Ribose 1-phosphate (R02147, EC 2.4.2.1). Catalysed by purine-nucleoside phosphorylase: FQB35_02105, FQB35_05580; purine-nucleoside/S-methyl-5'-thioadenosine phosphorylase / adenosine deaminase: pgeF.
3. Guanine <=> Xanthine. Reaction R01676. No gene is listed for this step.
4. Xanthine <=> Urate. Reaction R02103 (FQB35_13005), as in step 7 of module M00958.

[Thiamine salvage pathway, HMP/HET => TMP (module M00899, partly present)]
1. 5-(2-Hydroxyethyl)-4-methylthiazole <=> 4-Methyl-5-(2-phosphooxyethyl)thiazole. Reaction R04448. No gene is listed for this step.
2. New starting compound: 4-Amino-5-hydroxymethyl-2-methylpyrimidine <=> 4-Amino-2-methyl-5-(phosphooxymethyl)pyrimidine. ATP + 4-Amino-5-hydroxymethyl-2-methylpyrimidine <=> ADP + 4-Amino-2-methyl-5-(phosphooxymethyl)pyrimidine (R03471, EC 2.7.1.49). Catalysed by hydroxymethylpyrimidine/phosphomethylpyrimidine kinase: thiD.
3. 4-Amino-2-methyl-5-(phosphooxymethyl)pyrimidine <=> 4-Amino-5-hydroxymethyl-2-methylpyrimidine diphosphate. Reaction R04509 (thiD), as in step 7 of module M00127.
4. 4-Amino-5-hydroxymethyl-2-methylpyrimidine diphosphate + 4-Methyl-5-(2-phosphooxyethyl)thiazole <=> Thiamin monophosphate. 4-Amino-5-hydroxymethyl-2-methylpyrimidine diphosphate + 4-Methyl-5-(2-phosphooxyethyl)thiazole <=> Diphosphate + Thiamin monophosphate (R03223, EC 2.5.1.3). Catalysed by thiamine-phosphate pyrophosphorylase: thiE.

[Serine biosynthesis, glycerate-3P => serine (module M00020, partly present)]
1. 3-Phospho-D-glycerate <=> 3-Phosphonooxypyruvate. 3-Phospho-D-glycerate + NAD+ <=> 3-Phosphonooxypyruvate + NADH + H+ (R01513, EC 1.1.1.95). Catalysed by D-3-phosphoglycerate dehydrogenase / 2-oxoglutarate reductase: FQB35_00350.
2. 3-Phosphonooxypyruvate <=> O-Phospho-L-serine. Reaction R04173. No gene is listed for this step.
3. O-Phospho-L-serine <=> L-Serine. O-Phospho-L-serine + H2O <=> L-Serine + Orthophosphate (R00582, EC 3.1.3.3). Catalysed by phosphoserine phosphatase: FQB35_07235.

[Propanoyl-CoA metabolism, propanoyl-CoA => succinyl-CoA (module M00741, partly present)]
1. Propanoyl-CoA <=> (S)-Methylmalonyl-CoA. Reaction R01859. No gene is listed for this step.
2. (S)-Methylmalonyl-CoA <=> (R)-Methylmalonyl-CoA. (R)-Methylmalonyl-CoA <=> (S)-Methylmalonyl-CoA (R02765, EC 5.1.99.1). Catalysed by methylmalonyl-CoA/ethylmalonyl-CoA epimerase: mce (FQB35_01265).
3. (R)-Methylmalonyl-CoA <=> Succinyl-CoA (R00833, EC 5.4.99.2). Catalysed by methylmalonyl-CoA mutase, N-terminal domain: FQB35_01250; methylmalonyl-CoA mutase, C-terminal domain: FQB35_01255.

[Glycogen degradation, glycogen => glucose-6P (module M00855, partly present)]
1. Starch <=> D-Glucose 1-phosphate. Starch + Orthophosphate <=> Amylose + D-Glucose 1-phosphate (R02111, EC 2.4.1.1). Catalysed by glycogen phosphorylase: FQB35_03500; 4-alpha-glucanotransferase: malQ (FQB35_03495).
2. D-Glucose 1-phosphate <=> D-Glucose 6-phosphate (R08639, EC 5.4.2.2). Catalysed by phosphoglucomutase: FQB35_02705, FQB35_13425.

[Lipoic acid biosynthesis, plants and bacteria, octanoyl-ACP => dihydrolipoyl-E2/H (module M00881, partly present)]
1. Octanoyl-[acp] <=> [Lipoyl-carrier protein E2]-N6-octanoyl-L-lysine. Octanoyl-[acp] + Lipoyl-carrier protein E2 <=> [Lipoyl-carrier protein E2]-N6-octanoyl-L-lysine + Acyl-carrier protein (R12427, EC 2.3.1.181). Catalysed by lipoyl(octanoyl) transferase: lipB (FQB35_14885).
2. [Lipoyl-carrier protein E2]-N6-octanoyl-L-lysine <=> Enzyme N6-(dihydrolipoyl)lysine. Reaction R12423. No gene is listed for this step.
3. From the substrate of step 1: Octanoyl-[acp] <=> [Glycine cleavage system H]-N6-octanoyl-L-lysine. Octanoyl-[acp] + Glycine cleavage system H <=> [Glycine cleavage system H]-N6-octanoyl-L-lysine + Acyl-carrier protein (R12428, EC 2.3.1.181). Catalysed by lipoyl(octanoyl) transferase: lipB.
4. [Glycine cleavage system H]-N6-octanoyl-L-lysine <=> Dihydrolipoylprotein. Reaction R12424. No gene is listed for this step.

[GDP-DDmanHep biosynthesis, sedoheptulose-7P => GDP-DDmanHep (module M01028, partly present)]
1. Sedoheptulose 7-phosphate <=> D-glycero-alpha-D-manno-Heptose 7-phosphate (R09769, EC 5.3.1.28). Catalysed by D-sedoheptulose 7-phosphate isomerase: FQB35_11415.
2. D-glycero-alpha-D-manno-Heptose 7-phosphate <=> D-glycero-alpha-D-manno-Heptose 1,7-bisphosphate. Reaction R09770. No gene is listed for this step.
3. D-glycero-alpha-D-manno-Heptose 1,7-bisphosphate <=> D-glycero-alpha-D-manno-Heptose 1-phosphate. D-glycero-alpha-D-manno-Heptose 1,7-bisphosphate + H2O <=> D-glycero-alpha-D-manno-Heptose 1-phosphate + Orthophosphate (R09771, EC 3.1.3.83). Catalysed by D-glycero-D-manno-heptose 1,7-bisphosphate phosphatase: FQB35_10980, gmhB.
4. D-glycero-alpha-D-manno-Heptose 1-phosphate <=> GDP-D-glycero-alpha-D-manno-heptose. Reaction R09772. No gene is listed for this step.

[Further reactions]
* Hexanoyl-CoA <=> trans-Hex-2-enoyl-CoA. Hexanoyl-CoA + FAD <=> trans-Hex-2-enoyl-CoA + FADH2 (R04751, EC 1.3.8.1). Catalysed by butyryl-CoA dehydrogenase: FQB35_12695.
* 3-Oxohexanoyl-CoA <=> Butanoyl-CoA + Acetyl-CoA. Acetyl-CoA + Butanoyl-CoA <=> CoA + 3-Oxohexanoyl-CoA (R01177, EC 2.3.1.9). Catalysed by acetyl-CoA C-acetyltransferase: FQB35_13970.
* Butanoyl-CoA <=> Crotonoyl-CoA. Butanoyl-CoA + FAD <=> FADH2 + Crotonoyl-CoA (R01175, EC 1.3.8.1). Catalysed by butyryl-CoA dehydrogenase: FQB35_12695.
* Crotonoyl-CoA <=> (S)-3-Hydroxybutanoyl-CoA. (S)-3-Hydroxybutanoyl-CoA <=> Crotonoyl-CoA + H2O (R03026, EC 4.2.1.150). Catalysed by short-chain-enoyl-CoA hydratase: FQB35_01035.
* Acetoacetyl-CoA <=> Acetyl-CoA. 2 Acetyl-CoA <=> CoA + Acetoacetyl-CoA (R00238, EC 2.3.1.9). Catalysed by acetyl-CoA C-acetyltransferase: FQB35_13970.
* Succinyl-CoA <=> Succinate semialdehyde. Succinyl-CoA + NADPH + H+ <=> Succinate semialdehyde + NADP+ + CoA (R09280, EC 1.2.1.76). Catalysed by succinate-semialdehyde dehydrogenase: FQB35_12335.
* 4-Hydroxybutyryl-CoA <=> Crotonoyl-CoA. 4-Hydroxybutyryl-CoA <=> Crotonoyl-CoA + H2O (R10782, EC 4.2.1.120). Catalysed by 4-hydroxybutyryl-CoA dehydratase / vinylacetyl-CoA-Delta-isomerase: FQB35_09340.
* Acetaldehyde <=> Acetyl-CoA. Acetaldehyde + CoA + NAD+ <=> Acetyl-CoA + NADH + H+ (R00228, EC 1.2.1.10). Catalysed by acetaldehyde dehydrogenase (acetylating): FQB35_03285, FQB35_10060; acetaldehyde dehydrogenase / alcohol dehydrogenase: adhE (FQB35_10275).
* Pyruvate <=> Phosphoenolpyruvate. ATP + Pyruvate + Orthophosphate <=> AMP + Phosphoenolpyruvate + Diphosphate (R00206, EC 2.7.9.1). Catalysed by pyruvate, orthophosphate dikinase: FQB35_08140.
* Pyruvate <=> Oxaloacetate. ATP + Pyruvate + HCO3- <=> ADP + Orthophosphate + Oxaloacetate (R00344, EC 6.4.1.1). Catalysed by pyruvate carboxylase: FQB35_04285.
* (R)-3-Hydroxybutanoyl-CoA <=> Crotonoyl-CoA. (R)-3-Hydroxybutanoyl-CoA <=> Crotonoyl-CoA + H2O (R03027, EC 4.2.1.55). Catalysed by 3-hydroxybutyryl-CoA dehydratase: FQB35_01410, FQB35_11710.
* (2S)-Ethylmalonyl-CoA <=> (2R)-Ethylmalonyl-CoA (R09979, EC 5.1.99.1). Catalysed by methylmalonyl-CoA/ethylmalonyl-CoA epimerase: mce.
* 2-Oxoglutarate <=> L-Glutamate. L-Glutamate + NADP+ + H2O <=> 2-Oxoglutarate + Ammonia + NADPH + H+ (R00248, EC 1.4.1.13, 1.4.1.4). Catalysed by glutamate dehydrogenase (NADP+): FQB35_03065, FQB35_12650; glutamate synthase (NADPH) large chain: gltB (FQB35_10990); glutamate synthase (NADPH) small chain: FQB35_14845.
* 5'-Methylthioadenosine <=> 5-Methylthio-D-ribose. 5'-Methylthioadenosine + H2O <=> Adenine + 5-Methylthio-D-ribose (R01401, EC 3.2.2.9). Catalysed by adenosylhomocysteine nucleosidase: FQB35_06145.
* 5'-Methylthioadenosine <=> S-Methyl-5-thio-D-ribose 1-phosphate. 5'-Methylthioadenosine + Orthophosphate <=> Adenine + S-Methyl-5-thio-D-ribose 1-phosphate (R01402, EC 2.4.2.28). Catalysed by purine-nucleoside/S-methyl-5'-thioadenosine phosphorylase / adenosine deaminase: pgeF.
* trans-Anhydromevalonate 5-phosphate <=> Isopentenyl phosphate. trans-Anhydromevalonate 5-phosphate <=> Isopentenyl phosphate + CO2 (R12895, EC 4.1.1.126). Catalysed by flavin prenyltransferase: FQB35_13060.
* 5-Oxopentanoate <=> Glutarate. 5-Oxopentanoate + NAD+ + H2O <=> Glutarate + NADH + H+ (R02401, EC 1.2.1.20). Catalysed by succinate-semialdehyde dehydrogenase / glutarate-semialdehyde dehydrogenase: FQB35_00690.
* L-2-Aminoadipate <=> 2-Oxoadipate. L-2-Aminoadipate + 2-Oxoglutarate <=> 2-Oxoadipate + L-Glutamate (R01939, EC 2.6.1.39). Catalysed by 2-aminoadipate transaminase: FQB35_15245.
* alpha-D-Glucose 6-phosphate <=> beta-D-Glucose 6-phosphate (R02739, EC 5.3.1.9). Catalysed by glucose-6-phosphate isomerase: FQB35_03445.
* L-Glutamate <=> L-Glutamyl-tRNA(Glu). tRNA(Glu) + L-Glutamate + ATP <=> L-Glutamyl-tRNA(Glu) + Diphosphate + AMP (R05578, EC 6.1.1.24). Catalysed by nondiscriminating glutamyl-tRNA synthetase: FQB35_01500.
* Glyoxylate + L-Glutamate <=> 2-Oxoglutarate + Glycine. Glycine + 2-Oxoglutarate <=> Glyoxylate + L-Glutamate (R00372, EC 2.6.1.-). Catalysed by 2-aminoadipate transaminase: FQB35_15245.
* Glyoxylate <=> Glycine. L-Alanine + Glyoxylate <=> Pyruvate + Glycine (R00369, EC 2.6.1.-). Catalysed by 2-aminoadipate transaminase: FQB35_15245.
* Uridine <=> alpha-D-Ribose 1-phosphate. Uridine + Orthophosphate <=> Uracil + alpha-D-Ribose 1-phosphate (R01876, EC 2.4.2.2, 2.4.2.3). Catalysed by pyrimidine-nucleoside phosphorylase: FQB35_08625; uridine phosphorylase: FQB35_12370.
* 4-Hydroxy-3-polyprenylbenzoate <=> 2-Polyprenylphenol. 2-Polyprenylphenol + CO2 <=> 4-Hydroxy-3-polyprenylbenzoate (R04985, EC 4.1.1.98). Catalysed by flavin prenyltransferase: FQB35_13060.
